One subsystem of Gut microbiome atlas model msp_0792, a genome-scale metabolic model of Clostridium perfringens (metagenomic species pangenome msp_0792): 4 reactions.
The model file names no subsystems; reactions are grouped by the subsystem or pathway that their identifiers have in BiGG, VMH, KEGG or MetaCyc, so a group may be only a fragment of its pathway.

- NADPH + H+ + Acetoacetyl-CoA -> NADP + (S)-3-Hydroxybutyryl-CoA in the cytosol. (S)-3-Hydroxybutanoyl-CoA:NADP+ oxidoreductase (EC 1.1.1.157), no gene assigned.
- H2O + 2-Hydroxymuconic semialdehyde -> Formate + H+ + Oxopent-4-enoate in the cytosol. 2-hydroxymuconic semi-aldehyde (EC 3.7.1.9), no gene assigned.
- H+ + 4-Carboxymuconolactone <-> CO2 + 3-oxoadipate-enol-lactone in the cytosol. 4-Carboxymuconolactone carboxy-lyase (EC 4.1.1.44), no gene assigned.
- H2O + 3-oxoadipate-enol-lactone -> H+ + 3-Oxoadipate in the cytosol. 4-Carboxymethylbut-3-en-4-olide enol-lactonohydrolase (EC 3.1.1.24), no gene assigned.

Subsystem: Benzoate degradation